De Novo Triacylglycerol Biosynthesis TG(20:2(11Z,14Z)/20:3(8Z,11Z,14Z)/20:4(5Z,8Z,11Z,14Z)) (SMP0091775, PW092796)

Organism: Rattus norvegicus
Category: Metabolic

Description
A triglyceride (TG, triacylglycerol, TAG, or triacylglyceride) is an ester derived from glycerol and three fatty acids. Triglycerides are the main constituents of body fat in humans and other animals, as well as vegetable fat. They are also present in the blood to enable the bidirectional transference of adipose fat and blood glucose from the liver, and are a major component of human skin oils (Wikipedia). De novo biosynthesis of triglycerides is also known as the phosphatidic acid pathway, and it is mainly associated with the liver and adipose tissue. All membrane-localized enzymes are coloured dark green in the image. First, dihydroxyacetone phosphate (or glycerone phosphate) from glycolysis is used by the cytosolic enzyme glycerol-3-phosphate dehydrogenase [NAD(+)] to synthesize sn-glycerol 3-phosphate. Second, the mitochondrial outer membrane enzyme glycerol-3-phosphate acyltransferase esterifies an acyl-group to the sn-1 position of sn-glycerol 3-phosphate to form 1-acyl-sn-glycerol 3-phosphate (lysophosphatidic acid or LPA). The next three steps are localized to the endoplasmic reticulum membrane. The enzyme 1-acyl-sn-glycerol-3-phosphate acyltransferase converts LPA into phosphatidic acid (1,2-diacyl-sn-glycerol 3-phosphate) by esterifying an acyl-group to the sn-2 position of the glycerol backbone. Next, magnesium-dependent phosphatidate phosphatase catalyzes the conversion of phosphatidic acid into diacylglycerol. Last, the enzyme diacylglycerol O-acyltransferase synthesizes triacylglycerol from diacylglycerol and a fatty acyl-CoA.

Reactions
1. NADH + Dihydroxyacetone phosphate + Hydrogen Ion => NAD + Glycerol 3-phosphate; catalyst: Glycerol-3-phosphate dehydrogenase [NAD(+)], cytoplasmic (Gpd1l)
2. Eicosadienoyl-CoA + Glycerol 3-phosphate => Coenzyme A + LPA(20:2(11Z,14Z)/0:0); catalyst: Glycerol-3-phosphate acyltransferase 2, mitochondrial (Gpat2)
3. Transport: LPA(20:2(11Z,14Z)/0:0) [Mitochondrial Outer Membrane] => LPA(20:2(11Z,14Z)/0:0) [Endoplasmic Reticulum Membrane]
4. Dihomo-gamma-Linolenoyl-CoA + LPA(20:2(11Z,14Z)/0:0) => Coenzyme A + PA(20:2(11Z,14Z)/20:3(8Z,11Z,14Z)); catalyst: 1-acylglycerol-3-phosphate O-acyltransferase 1
5. Water + PA(20:2(11Z,14Z)/20:3(8Z,11Z,14Z)) => DG(20:2(11Z,14Z)/20:3(8Z,11Z,14Z)/0:0) + Phosphate; catalyst: Lipin 2
6. Arachidonyl-CoA + DG(20:2(11Z,14Z)/20:3(8Z,11Z,14Z)/0:0) => Coenzyme A + TG(20:2(11Z,14Z)/20:3(8Z,11Z,14Z)/20:4(5Z,8Z,11Z,14Z)); catalyst: Diacylglycerol O-acyltransferase (Dgat1)

Linked pathways
Glycolysis via Dihydroxyacetone phosphate

Proteins
Glycerol-3-phosphate dehydrogenase [NAD(+)] (Gpd1l, D3ZAP9); Glycerol-3-phosphate acyltransferase 2, mitochondrial (Gpat2, D3ZI76); 1-acylglycerol-3-phosphate O-acyltransferase 1; Lipin 2; Diacylglycerol O-acyltransferase 1 (Dgat1, Q9ERM3)

Metabolites
Arachidonyl-CoA; Coenzyme A; DG(20:2(11Z,14Z)/20:3(8Z,11Z,14Z)/0:0); Dihomo-gamma-Linolenoyl-CoA; Dihydroxyacetone phosphate; Eicosadienoyl-CoA; Glycerol 3-phosphate; Hydrogen Ion; LPA(20:2(11Z,14Z)/0:0); NAD; NADH; PA(20:2(11Z,14Z)/20:3(8Z,11Z,14Z)); Phosphate; TG(20:2(11Z,14Z)/20:3(8Z,11Z,14Z)/20:4(5Z,8Z,11Z,14Z)); Water